Lipopolysaccharide biosynthesis in Acinetobacter baumannii strain 470.3358
Subsystem of iCN718 strain model 470.3358, a genome-scale metabolic model of Acinetobacter baumannii strain 470.3358. It holds 13 reactions and 13 genes.

- D-Ribulose 5-phosphate ⇌ D-Arabinose 5-phosphate in the cytosol. Arabinose-5-phosphate isomerase (EC 5.3.1.13), encoded by ABAYE2492.
- D-Arabinose 5-phosphate + H2O + Phosphoenolpyruvate → 3-Deoxy-D-manno-octulosonate 8-phosphate + Phosphate in the cytosol. 3-deoxy -D-manno-octulosonic -acid 8-phosphate synthase (EC 2.5.1.55), encoded by ABAYE1668.
- H2O + 3-Deoxy-D-manno-octulosonate 8-phosphate → 3-Deoxy-D-manno-2-octulosonate + Phosphate in the cytosol. 3-deoxy-manno-octulosonate-8-phosphatase (EC 3.1.3.45), encoded by ABAYE2491.
- CTP C9H12N3O14P3 + 3-Deoxy-D-manno-2-octulosonate → CMP-3-deoxy-D-manno-octulosonate + Diphosphate in the cytosol. 3-deoxy-manno-octulosonate cytidylyltransferase (EC 2.7.7.38), encoded by ABAYE2076.
- CMP-3-deoxy-D-manno-octulosonate + 2,3,2'3'-Tetrakis(beta-hydroxymyristoyl)-D-glucosaminyl-1,6-beta-D-glucosamine 1,4'-bisphosphate → CMP C9H12N3O8P + H+ + KDO-lipid IV(A) in the cytosol. 3-deoxy-D-manno-octulosonic acid transferase (EC 2.4.99.12), encoded by ABAYE0175.
- CMP-3-deoxy-D-manno-octulosonate + KDO-lipid IV(A) → CMP C9H12N3O8P + H+ + KDO(2)-lipid IV(A) in the cytosol. 3-deoxy-D-manno-octulosonic acid transferase (EC 2.4.99.13), encoded by ABAYE0175.
- Tetradecanoyl-ACP + UDP-N-acetyl-D-glucosamine → Acyl carrier protein + UDP-3-O-(3-hydroxytetradecanoyl)-N-acetylglucosamine in the cytosol. UNGSA1, encoded by ABAYE1587.
- H2O + UDP-3-O-(3-hydroxytetradecanoyl)-N-acetylglucosamine → Acetate + UDP-3-O-(3-hydroxytetradecanoyl)-D-glucosamine in the cytosol. UDP-3-O-acetylglucosamine deacetylase (EC 3.5.1.108), encoded by ABAYE0154.
- Tetradecanoyl-ACP + UDP-3-O-(3-hydroxytetradecanoyl)-D-glucosamine → Acyl carrier protein + H+ + UDP-2,3-bis(3-hydroxytetradecanoyl)glucosamine in the cytosol. UNGSA2, encoded by ABAYE1585.
- 2,3-Bis(3-hydroxytetradecanoyl)-beta-D-glucosaminyl 1-phosphate + UDP-2,3-bis(3-hydroxytetradecanoyl)glucosamine → H+ + Lipid A Disaccharide + UDP C9H11N2O12P2 in the cytosol. Lipid A disaccaride synthase (EC 2.4.1.182), encoded by ABAYE1983.
- ATP C10H12N5O13P3 + Lipid A Disaccharide → ADP C10H12N5O10P2 + H+ + 2,3,2'3'-Tetrakis(beta-hydroxymyristoyl)-D-glucosaminyl-1,6-beta-D-glucosamine 1,4'-bisphosphate in the cytosol. Tetraacyldisaccharide 4'kinase (EC 2.7.1.130), encoded by ABAYE2077.
- H2O + UDP-2,3-bis(3-hydroxytetradecanoyl)glucosamine → H+ + 2,3-Bis(3-hydroxytetradecanoyl)-beta-D-glucosaminyl 1-phosphate + UMP C9H11N2O9P in the cytosol. UDDH23, encoded by ABAYE1453.
- KDO2-(lauroyl)-lipid4 + Tetradecanoyl-ACP → Acyl carrier protein + KDO(2)-lipid IV(A) in the cytosol. LAULKD, encoded by ABAYE0885 or ABAYE3343.